One subsystem of Model Exported from COBRA Toolbox (danielriosgarza/hungerGamesModel), a genome-scale metabolic model of Bacteroides thetaiotaomicron VPI-5482: 287 reactions.

reaction | equation | compartment | EC | gene rule | PMID
putative succinylornithine synthesis (hypothetical reaction) | Ornithine + Succinate -> H2O + N2-Succinyl-L-ornithine | cytoplasm | - | - | -
Boundary reactions, cytoplasm, leaves the system: 4-Hydroxy-benzyl alcohol; 5'-deoxyribose; S-Adenosyl-4-methylthio-2-oxobutanoate.
Boundary reactions, extracellular, both ways: 1,2-Ethanediol; (R)-Propane-1,2-diol; (S)-Propane-1,2-diol; 2-Fucosyllactose (HMO, PMID:11425797); 2-o-methylfucose (rare sugar in rhamnogalacturonan II); 2-O-methylxylose (rare sugar in rhamnogalacturonan II); 3-deoxy-d-lyxo-heptulosaric acid (rare sugar in rhamnogalacturonan II); 3-Fucosyllactose (HMO, PMID:11425797); 4-Aminobutanoate; 4-Hydroxybenzoate; 4-hydroxyphenylacetate; 3alpha,12alpha-Dihydroxy-7-oxo-5beta-cholanate; protein-linked serine or threonine residue (O-glycosylation site); T antigen (core 1); Tn antigen; Acetate; Aceric acid (3-C-carboxy-5-deoxy-l-xylose) (rare sugar in rhamnogalacturonan II); Acetol; N-Acetyl-D-galactosamine; Dimer GalNAc-GlcA; Dimer GalNAc-IdoA; Dimer GalNAc-IdoA2S; N-Acetyl-D-glucosamine; N-Acetylneuraminate; Adenosine; Adenosylcobalamin; D-Alanine; L-Alanine; D-Alanyl-D-alanine; L-alanyl-L-aspartate; L-alanyl-L-glutamine; L-alanyl-L-glutamate; L-alanylglycine; L-alanyl-L-histidine; L-alanyl-L-leucine; L-alanyl-L-threonine; Alpha-mannan, yeast, has a MW of about 25000 (PMID: 5461381), equals ~ 140 mannose units.; amylose (n=300 repeat units, alpha-1,4-glc); D-Apiose (rare sugar in rhamnogalacturonan II); L-Arabinose; Arabinan, polymer of 1,5-a-L-linked arabinofuranose units substituted by 1,3 or 1,2 linked branches, MW ~ 15000 Da (REF: www.megazyme.com). Contains Arabinose: Galactose: Rhamnose: Galacturonic acid = 97: 0.4: 0.1: 2.1. -> 97 arab-L, 1 gal, 1 rmn, 2 galur; Larch arabinogalactan, gal/ara 6:1, small amount of glcur, MW ~ 116000; Arabinotriose; L-Arginine; L-argininyl-L-arginine; L-Asparagine; L-Aspartate; Biotin; benzoate; Calcium; carnosine; Cob(I)alamin; Cadmium; Cys-Gly; N,N'-diacetylchitobiose; Citrate; Chloride; CO2; Co2+; Core 2; Core 3; Core 4; Core 5; Core 6; Core 7; Core 8; Capsule polysaccharide (B.thetaiotaomicron specific); chondroitin sulfate A (GalNAc4S-GlcA) proteoglycan; Dimer GalNAc4S-GlcA; Not degradable product CSABCPASE_A/B, Gal4S-Gal-Xyl-L-Ser-protein; chondroitin sulfate B / dermatan sulfate (IdoA2S-GalNAc4S) proteoglycan; Dimer GalNAc4S-IdoA2S; chondroitin sulfate C (GalNAc6S-GlcA) proteoglycan; Dimer GalNAc6S-GlcA; Not degradable product CSABCPASE_C, Gal6S-Gal-Xyl-L-Ser-protein; crotonobetaine; Cu2+; L-Cysteine; Cytidine; Deoxyadenosine; Deoxycytidine; Dextran 40, 1,6-alpha-D-Glucan; Deoxyguanosine; Deoxyinosine; disialyl-T antigen; 4-Deoxy-L-threo-5-hexosulose uronate; Deoxyuridine; Ethanol; F1alpha; Fe2+; Fe3+; Fe(III)dicitrate; Folate; Formate; D-Fructose; L-Fucose; monofucosyl-monosialyl-lacto-N-hexaose (HMO, PMID: 17002410); Fumarate; D-Galactose; D-Galactosamine; D-Galacturonate; D-Glucosamine; Glucosamine 2,6-sulfate; glycocholate; D-Glucose; D-Glucuronate; L-Glutamine; L-Glutamate; Glycine; Glycyl-L-asparagine; Glycyl-L-aspartate; Glycine betaine; glycogen (n=1500 repeat units) (glc alpha 1,4/6 glc); Glycyl-L-glutamine; Glycyl-L-glutamate; Glycyl-glycine; Glycylleucine; Glycyl-L-methionine; Glycylphenylalanine; Glycylproline; Glycyl-L-tyrosine; GlcNAc-alpha-1,4-Core 1; GlcNAc-alpha-1,4-Core 2; Guanosine; proton; H2; H2O; Hydrogen sulfide; hyaluronan; hyaluronan degradation product 1; hyaluronan biosynthesis, precursor 1; Hg2+; L-Histidine; Homogalacturonan, 100 galacturonate residues. Assumed to be methylated/ acetylated in every 5th residue. Citrus HG consists of 72-100 galacturonate residues and has a methylesterification degree of 22,9% (PMID: 11278866).; heparan sulfate proteoglycan; Product 1 HEPARL1_e, IdoA-GlcN2,6diS-GlcA-GlcN2,3,6triS; Product AS3TASE_HS2, GlcN2S-IdoA-GlcNAc-GlcA-Gal-Gal-Xyl-L-Ser (protein); Product GAM2STASE_HS3, GlcN-IdoA-GlcNAc-GlcA-Gal-Gal-Xyl-L-Ser (protein); Product GLCNACASE_HS2, GlcA-GlcNAc-IdoA-Gal-Gal-Xyl-L-Ser (protein); Product GLCAASE_HS, GlcNAc-IdoA-Gal-Gal-Xyl-L-Ser (protein); Product GLCNACASE_HS3, IdoA-Gal-Gal-Xyl-L-Ser (protein); Product IDOURASE_HS3, Gal-Gal-Xyl-L-Ser (protein); Product 2 HEPARL1_e, IdoA2S-GlcN2,6diS-IdoA2S-GlcNAc3S-GlcA-Gal-Gal-Xyl-L-Ser (protein); Product IDOURASE_HS1, GlcN2,6diS-GlcA-GlcN2,3,6triS; Product AS6TASE_HS1, GlcN2S-GlcA-GlcN2,3diS; Product AS3TASE_HS1, GlcN2S-GlcA-GlcN2S; Product GAM2STASE_HS2, GlcN-GlcA-GlcN; Product IS2TASE_HS1, IdoA-GlcN2,6diS-IdoA-GlcNAc3S-GlcA-Gal-Gal-Xyl-L-Ser (protein); Product IDOURASE_HS2, GlcN2,6diS-IdoA-GlcNAc3S-GlcA-Gal-Gal-Xyl-L-Ser (protein); Product AS6TASE_HS2, GlcN2S-IdoA-GlcNAc3S-GlcA-Gal-Gal-Xyl-L-Ser (protein).
Boundary reactions, extracellular, both ways: Undegradable product GALASE_HS, Xyl-L-Ser (protein); L-Iduronate; L-Isoleucine; indole-3-acetate; Indolelactate; Inosine; Chicory inulin, 30 monosaccharide units (29 fru, 1 glc) on average; Isobutyrate, 2-Methylpropanoate; Isocaproate; Isovalerate, 3-Methylbutanoate; potassium; 3-Deoxy-D-manno-2-octulosonate; Kestose (2 fru, 1 glc inulin-type fructo-oligosaccharide); Kestopentaose (4 fru, 1 glc inulin-type fructo-oligosaccharide); Kestotetraose (3 fru, 1 glc inulin-type fructo-oligosaccharide); de-Fuc, reducing GlcNAc removed, de-Sia form of PA6 (w/o peptide linkage); D-Lactate; L-Lactate; Lactodifucotetraose (HMO, PMID:11425797); Lacto-N-difucohexaose (HMO, PMID:11425797); Lacto-N-fucopentaose (HMO, PMID:11425797); Lacto-N-neotetraose (HMO, PMID:11425797); Lacto-N-tetraose (HMO, PMID:11425797); Lactose; L-Leucine; Leucylglycine; Leucylleucine; Levan, 1000 fructose units; Levanbiose; Levantriose; Levantetraose; Laminaribiose; laminarin (n=30 repeat units, beta -1,3 glc); Lipopolysacharide BT; L-Lysine; (alpha-D-mannosyl)2-beta-D-mannosyl-N-acetylglucosamine; Maltose; Maltoheptaose; Maltohexaose; Maltopentaose; Maltotriose; Maltotetraose; D-Mannose; Mannobiose (beta-1,4); mannopentaose; mannotriose (beta-1,4); mannotetraose; Methylbenzene, Toluene; Melibiose; Methanol; L-Methionine; L-methionyl-L-alanine; magnesium; beta-1,4-mannose-N-acetylglucosamine; Mn2+; Menaquinone 10; Menaquinone 11; Menaquinone 7; Menaquinone 8; Menaquinone 9; Methylglyoxal; de-Fuc, reducing GlcNAc removed, de-Sia, de-Gal form of PA6 (w/o peptide linkage); Sodium; Nicotinate; Sialyllacto-N-tetraose (HMO, PMID: 17002410); Ammonium; NMN; Nitrite; O2; Oligofructose, polymerization average 4 units of beta-2,1-fructose per chain; Ornithine; Phenylacetic acid; Lead; Ceramide phosphoethanolamine (B. thetaiotaomicron specific); pectins; Pectic galactan (potato), gal: arab-L: rmn: galur = 78: 9: 4: 9 (www.megazyme.com). Assumed to consist of 100 sugars per macromolecule (I could not find information).; L-Phenylalanine; L-phenylalanyl-L-arginine; Protoheme; Phenylpropionate; Phenylpyruvate; hydrogenphosphate; Phenyllactate; (R)-Pantothenate; Propionate (n-C3:0); L-Proline; L-Prolinylglycine; Putrescine; pullulan (n=1200 repeat units, alpha-1,4 and alph-1,6 bounds); Pyridoxine; pyruvate; Raffinose; Potato rhamnogalacturonan I, MW assumed ~200000, 62 galur, 20 rmn, 12 gal, 3 arab-L, 1 xyl-D (www.megazyme.com, PMID: 16661590); Wine rhamnogalacturonan II, MW ~ 5-10 kDa, 37% galur, 16% rmn, 3% fuc-L, 11% arab-L, 6% gal, 5% glcur, 4% 2omfuc, 3% 2omxyl, 6% apio-D, 2% acerA, 4% kdo, 3% 3ddlhept, 53 sugars in total (http://www.ccrc.uga.edu/~mao/rg2/intro.htm, doi:10.1155/2011/964521); D-Ribose; Riboflavin; L-Rhamnose; PA6; de-Fuc form of PA6 (w/o peptide linkage); de-Fuc form of PA6; de-Fuc, reducing GlcNAc removed form of PA6 (w/o peptide linkage); sialyl-T antigen; sialyl-Tn antigen; L-Serine; Skatole, methylindole; Sulfate; Sphingomyelin (B. thetaiotaomicron specific); Spermidine; starch n=1200 repeat units (300 repeat units amylose, 900 repeat units amylopectin, corresponds to potatoe starch); starch, structure 1 (1,6-{7[1,4-Glc], 4[1,4-Glc]}); starch, structure 2 (1,6-{2[1,4-Glc], [1,4-Glc]}); Stachyose; Succinate; Sucrose; Taurine; taurocholic acid; Thiamin; L-Threonine; Thymidine; Trehalose; L-Tryptophan; L-Tyrosine; 4-(4-Deoxy-alpha-D-gluc-4-enuronosyl)-D-galacturonate, Unsaturated digalacturonate; Uracil; Urea; Uridine; L-Valine; Xanthine; D-Xylose; Zinc.
Boundary reactions, cytoplasm, both ways: Choline sulfate; Hydroxypyruvate; Sulfur.

Subsystem: exchange/demand reaction